AGORA2 Enterococcus faecium UAA719: Valine, leucine, and isoleucine metabolism
Organism: Enterococcus faecium UAA719
7 reactions and 4 genes.

1. pyruvatethiamin diphosphate acetaldehydetransferase (ACLS_a), EC 2.2.1.6
   H+ + Pyruvate + Thiamine diphosphate → CO2 + Hydroxy ethyl Thiamin diphosphate  (cytosol)
   Genes: SK7_RS12020 or (SK7_RS06770 and SK7_RS06775)
   MetaNetX MNXR73600

2. Isoleucine Transaminase (ILETA), EC 2.6.1.42
   2-Oxoglutarate + L-isoleucine ⇌ 3-methyl-2-oxopentanoate + L-glutamate  (cytosol)
   Genes: 1157457.3.722_18.peg
   Rhea 24804; KEGG R02199; MetaNetX MNXR96228

3. 2-oxoisovalerate dehydrogenase (acylating; 3-methyl-2-oxopentanoate) (OIVD3), EC 1.2.1.25
   3-methyl-2-oxopentanoate + CoA + NAD+ → 2-methylbutanoyl-CoA(4-) + CO2 + NADH  (cytosol)
   MetaNetX MNXR79602

4. Leucine Transaminase (LEUTA), EC 2.6.1.42, 2.6.1.6, 2.6.1.67
   2-Oxoglutarate + L-leucine ⇌ 4-methyl-2-oxopentanoate + L-glutamate  (cytosol)
   Genes: 1157457.3.722_18.peg
   Rhea 18324; KEGG R01090; MetaNetX MNXR96229

5. 2-oxoisovalerate dehydrogenase (acylating; 4-methyl-2-oxopentaoate) (OIVD1r), EC 1.2.1.25
   4-methyl-2-oxopentanoate + CoA + NAD+ ⇌ CO2 + Isovaleryl-CoA + NADH  (cytosol)
   MetaNetX MNXR3955

6. Valine Transaminase (VALTA), EC 2.6.1.42, 2.6.1.6
   2-Oxoglutarate + L-valine ⇌ 3-methyl-2-oxobutanoate + L-glutamate  (cytosol)
   Genes: 1157457.3.722_18.peg
   KEGG R01214; MetaNetX MNXR96230

7. Lipoamide synthase (LPAMS), EC 1.2.4.1
   S-Acetyldihydrolipoamide + Thiamine diphosphate → Hydroxy ethyl Thiamin diphosphate + lipoamide  (cytosol)
   Genes: SK7_RS06775 and SK7_RS06770
   MetaNetX MNXR79609